AGORA2 Coprococcus nov ERR2221394: genome-scale metabolic model of Coprococcus nov ERR2221394 (version 2.01)
AGORA2 reconstructs the metabolism of human-associated microbes: drafts from KBase/ModelSEED refined with the DEMETER pipeline (Heinken et al. 2023, PMID 36658342).

The model has 1026 reactions, 962 metabolites and 724 genes. Metabolites by compartment: cytosol 858, extracellular space 104.

Subsystems (reactions, genes):
- Glycerophospholipid metabolism: 148, 18
- Exchange/demand reaction: 115, 121
- Transport, extracellular: 108, 94
- Fatty acid synthesis: 76, 5
- Cell wall biosynthesis: 47, 24
- Nucleotide interconversion: 42, 28
- Glycolysis/gluconeogenesis: 31, 42
- Vitamin B12 metabolism: 26, 14
- Starch and sucrose metabolism: 20, 17
- Valine, leucine, and isoleucine metabolism: 19, 14
- Glycine, serine, alanine, and threonine metabolism: 19, 23
- Peptide metabolism: 18, 8
- Pyruvate metabolism: 17, 28
- NAD metabolism: 17, 13
- Pentose phosphate pathway: 17, 21
- Arginine and proline metabolism: 16, 24
- Purine catabolism: 15, 13
- Methionine and cysteine metabolism: 15, 17
- Terpenoid backbone biosynthesis: 14, 10
- Aminosugar metabolism: 12, 11
- Pyrimidine synthesis: 12, 20
- Purine synthesis: 11, 10
- Histidine metabolism: 11, 13
- Pyrimidine catabolism: 11, 10
- CoA synthesis: 10, 8
- Ubiquinone and other terpenoid-quinone biosynthesis: 10, 0
- Phenylalanine metabolism: 10, 12
- Folate metabolism: 10, 6
- Alanine and aspartate metabolism: 9, 9
- Thiamine metabolism: 9, 12
- Glutamate metabolism: 8, 12
- Vitamin B6 metabolism: 7, 4
- Tryptophan metabolism: 7, 5
- Reactions with no subsystem: 7, 13
- Lysine metabolism: 6, 5
- Urea cycle: 6, 6
- Plant polysaccharide degradation: 6, 13
- Citric acid cycle: 6, 5
- Heme synthesis: 5, 5
- Fructose and mannose metabolism: 5, 11
- Glyoxylate and dicarboxylate metabolism: 5, 10
- Beta-alanine metabolism: 4, 4
- Cholesterol metabolism: 4, 3
- Vitamin B2 metabolism: 4, 8
- Galactose metabolism: 4, 14
- Unassigned: 4, 6
- Pentose and glucuronate interconversions: 3, 3
- Ascorbate and aldarate metabolism: 3, 2
- Nucleotide salvage pathway: 3, 2
- Inositol phosphate metabolism: 3, 1
- Propanoate metabolism: 3, 5
- Tyrosine metabolism: 3, 4
- Methane metabolism: 2, 2
- Fatty acid oxidation: 2, 3
- Glutathione metabolism: 2, 8
- Nucleotide sugar metabolism: 2, 4
- Lipopolysaccharide biosynthesis: 2, 5
- ROS detoxification: 2, 4
- Butanoate metabolism: 1, 1
- Phosphonate and phosphinate metabolism: 1, 1
- Biotin metabolism: 1, 4
- Benzoate degradation: 1, 2
- tRNA Charging: 1, 1
- Miscellaneous: 1, 0
- Biosynthesis of siderophore group nonribosomal peptides: 1, 1
- Squalene and cholesterol synthesis: 1, 1
- Aminophosphonate metabolism: 1, 1
- Oxidative phosphorylation: 1, 1
- Lipoate metabolism: 1, 2
- Selenoamino acid metabolism: 1, 1
- Sulfur metabolism: 1, 2